One subsystem of AGORA2 Enterococcus faecium UAA722, a genome-scale metabolic model of Enterococcus faecium UAA722, version 2.01: 6 reactions and 8 genes.

1. Alanine Racemase, EC 5.1.1.1
   L-alanine <-> D-alanine  (cytosol)
   Genes: 1157460.3.200.peg

2. D-alanine--D-alanine ligase (EC 6.3.2.4)
   2 D-alanine + ATP -> ADP + D-Alanyl-D-alanine + proton + hydrogenphosphate  (cytosol)

3. Argininosuccinate Lyase, EC 4.3.2.1
   N(omega)-(L-Arginino)succinate <-> L-arginine + Fumarate  (cytosol)
   Genes: 1157460.3.1455_25.peg

4. Asparagine Synthase (Glutamine-Hydrolysing), EC 6.3.5.4
   L-aspartate + ATP + L-glutamine + Water -> AMP + L-asparagine + L-glutamate + proton + Diphosphate  (cytosol)
   Genes: 1157460.3.966_11.peg

5. L-Asparagine Amidohydrolase / Cyanoamino Acid Metabolism / Nitrogen Metabolism Ec:3.5.1.1 Ec:3.5.1.38
   L-asparagine + Water -> L-aspartate + Ammonium  (cytosol)
   Genes: 1157460.3.2295_15.peg

6. Aspartate Transaminase, EC 2.6.1.1
   2-Oxoglutarate + L-aspartate <-> L-glutamate + Oxaloacetate  (cytosol)
   Genes: 1157460.3.2093.peg or 1157460.3.516.peg or 1157460.3.694.peg or 1157460.3.837.peg

Subsystem: Alanine and aspartate metabolism